Pathway: Biosynthesis of type II polyketide products - Streptomyces sp. VN1
KEGG pathway strv01057
Organism: Streptomyces sp. VN1 (Prokaryotes > Bacteria > Actinomycetota > Streptomyces)
Genes are placed on KEGG's reference pathway by orthology. The organism may not use every step.
Only part of this genome's gene assignments is listed here.
Class: Metabolism > Metabolism of terpenoids and polyketides

Reactions
  Anhydrotetracycline => 5a,11a-Dehydrotetracycline. Anhydrotetracycline + Oxygen + NADPH + H+ <=> 5a,11a-Dehydrotetracycline + NADP+ + H2O (R04060, EC 1.14.13.38). Catalysed by anhydrotetracycline 6-monooxygenase / 5a,11a-dehydrotetracycline 5-monooxygenase: EZV63_00255.
  5a,11a-Dehydrotetracycline => 5a,11a-Dehydrooxytetracycline. 5a,11a-Dehydrotetracycline + NADPH + H+ + Oxygen <=> 5a,11a-Dehydrooxytetracycline + NADP+ + H2O (R09198, EC 1.14.13.234). Catalysed by anhydrotetracycline 6-monooxygenase / 5a,11a-dehydrotetracycline 5-monooxygenase: EZV63_00255.
  (S)-DNPA <=> 6-Deoxydihydrokalafungin (R06695). Catalysed by enoyl reductase: EZV63_23325.
  8-Demethyl-8-(2,3-di-O-methyl-alpha-L-rhamnosyl)tetracenomycin C => 8-Demethyl-8-(2,3,4-tri-O-methyl-alpha-L-rhamnosyl)tetracenomycin C. S-Adenosyl-L-methionine + 8-Demethyl-8-(2,3-di-O-methyl-alpha-L-rhamnosyl)tetracenomycin C <=> S-Adenosyl-L-homocysteine + 8-Demethyl-8-(2,3,4-tri-O-methyl-alpha-L-rhamnosyl)tetracenomycin C (R10958, EC 2.1.1.307). Catalysed by 8-demethyl-8-(2,3-dimethoxy-alpha-L-rhamnosyl)tetracenomycin-C 4'-O-methyltransferase: EZV63_00330.
